iY75_1357 (pascalaldo/bigg_models_data): Glycine and Serine Metabolism
Organism: an organism or community that the file does not name
14 reactions and 14 genes.
The model file names no subsystems; reactions are grouped by the subsystem or pathway that their identifiers have in BiGG, VMH, KEGG or MetaCyc, so a group may be only a fragment of its pathway.

1. D-serine dehydrogenase
   NADP+ + D-Serine <=> 2-Aminomalonate semialdehyde + H+ + NADPH  (cytosol)
   Genes: Y75_p1514

2. L-serine dehydrogenase, EC 1.1.1.276
   NADP+ + L-Serine <=> 2-Aminomalonate semialdehyde + H+ + NADPH  (cytosol)
   Genes: Y75_p1514

3. glycerate kinase, EC 2.7.1.165, 2.7.1.31
   ATP + (R)-Glycerate => D-Glycerate 2-phosphate + ADP + H+  (cytosol)
   Genes: Y75_p3046

4. N-methyltryptophan oxidase, EC 1.5.3.2
   N-Methyltryptophan + H2O + O2 => Formaldehyde + Hydrogen peroxide + L-Tryptophan  (cytosol)
   Genes: Y75_p1029

5. phosphoglycerate dehydrogenase, EC 1.1.1.95
   3-Phospho-D-glycerate + NAD+ => 3-Phosphohydroxypyruvate + H+ + NADH  (cytosol)
   Genes: Y75_p2844

6. phosphoserine transaminase, EC 2.6.1.52
   3-Phosphohydroxypyruvate + L-Glutamate => 2-Oxoglutarate + O-Phospho-L-serine  (cytosol)
   Genes: Y75_p0879

7. phosphoserine phosphatase (L-serine), EC 3.1.3.3
   H2O + O-Phospho-L-serine => Phosphate + L-Serine  (cytosol)
   Genes: Y75_p4272

8. glycine hydroxymethyltransferase, reversible, EC 2.1.2.1
   L-Serine + 5,6,7,8-Tetrahydrofolate <=> Glycine + H2O + 5,10-Methylenetetrahydrofolate  (cytosol)
   Genes: Y75_p2504

9. glycine C-acetyltransferase, EC 2.3.1.29, 2.3.1.37
   Acetyl-CoA + Glycine <=> L-2-Amino-3-oxobutanoate + CoA  (cytosol)
   Genes: Y75_p3557

10. L-serine deaminase, EC 4.3.1.15, 4.3.1.17, 4.3.1.19
   L-Serine => Ammonium + Pyruvate  (cytosol)
   Genes: Y75_p3035 or Y75_p1789 or Y75_p1789 or Y75_p3463

11. phospho-L-serine phosphatase (periplasmic), EC 3.1.3.3
   H2O + O-Phospho-L-serine => Phosphate + L-Serine  (periplasm)
   Genes: Y75_p3942

12. sarcosine oxidase, EC 1.5.3.1
   H2O + O2 + Sarcosine => Formaldehyde + Glycine + Hydrogen peroxide  (cytosol)
   Genes: Y75_p1029

13. D-serine deaminase, EC 4.3.1.18
   D-Serine => Ammonium + Pyruvate  (cytosol)
   Genes: Y75_p2333

14. L-threonine dehydrogenase, EC 1.1.1.103
   NAD+ + L-Threonine => L-2-Amino-3-oxobutanoate + H+ + NADH  (cytosol)
   Genes: Y75_p3558